AGORA2 Rhizobium leguminosarum bv viciae WSM1481: Nucleotide salvage pathway
Organism: Rhizobium leguminosarum bv viciae WSM1481
4 reactions and 4 genes.

reaction | equation | compartment | EC | gene rule | PMID
Adenine Phosphoribosyltransferase | Adenine + 5-Phospho-alpha-D-ribose 1-diphosphate => AMP + Diphosphate | cytosol | 2.4.2.7, 2.4.2.8 | RLEG19_RS0107030 | -
Guanine Phosphoribosyltransferase | Guanine + 5-Phospho-alpha-D-ribose 1-diphosphate => GMP + Diphosphate | cytosol | 2.4.2.22, 2.4.2.7, 2.4.2.8 | RLEG19_RS0111455 or RLEG19_RS0124340 | -
Hypoxanthine Phosphoribosyltransferase (Hypoxanthine) | Hypoxanthine + 5-Phospho-alpha-D-ribose 1-diphosphate => IMP + Diphosphate | cytosol | 2.4.2.8 | RLEG19_RS0111455 | -
uracil phosphoribosyltransferase | 5-Phospho-alpha-D-ribose 1-diphosphate + uracil => Diphosphate + UMP | cytosol | 2.4.2.9 | unknown gene and RLEG19_RS0114870 | -

Genes: RLEG19_RS0107030, RLEG19_RS0111455, RLEG19_RS0124340, RLEG19_RS0114870